One subsystem of RA6 (SystemsBioinformatics/pub-data), a genome-scale metabolic model of Pseudomonas putida KT2440: 5 reactions and 48 genes.

reaction | equation | compartment | EC | gene rule | PMID
(2-Aminoethyl)phosphonate:pyruvate aminotransferase | Pyruvate + 2-Aminoethylphosphonate <-> L-Alanine + Phosphonoacetaldehyde | system | 2.6.1.37 | PP_2209 | -
2-Phosphonoacetaldehyde phosphonohydrolase | H2O + Phosphonoacetaldehyde <-> Orthophosphate + Acetaldehyde | system | 3.11.1.1 | PP_2208 | -
acetyl-CoA:demethylphosphinothricin N-acetyltransferase | Acetyl-CoA + Demethylphosphinothricin <-> CoA + N-Acetyldemethylphosphinothricin | system | 2.3.1.183 | PP_4846 or PP_1924 | -
acetyl-CoA:phosphinothricin N-acetyltransferase | Acetyl-CoA + L-Phosphinothricin <-> CoA + N-Acetylphosphinothricin | system | 2.3.1.183 | PP_4846 or PP_1924 | -
ATP:methylphosphonate 5-triphosphoribosyltransferase | ATP + Methylphosphonate -> Adenine + alpha-D-Ribose 1-methylphosphonate 5-triphosphate | system | 2.7.8.37 | PP_3220 or PP_4150 or PP_4453 or PP_2455 or PP_3597 or PP_2155 or PP_0283 or PP_4751 or PP_1300 or PP_5022 or PP_2759 or PP_2131 or PP_4483 or PP_0220 or PP_0196 or PP_0225 or PP_2936 or PP_0878 or PP_4425 or PP_2774 or PP_4210 or PP_0868 or PP_0114 or PP_0294 or PP_0674 or PP_2317 or PP_1068 or PP_5168 or PP_5110 or PP_1722 or PP_5137 or PP_3817 or PP_5179 or PP_5207 or PP_0483 or PP_0209 or PP_0171 or PP_0411 or PP_1484 or PP_0240 or PP_3735 or PP_0879 or PP_3346 or PP_0141 | -

Subsystem: Phosphonate and phosphinate metabolism